D2M02 (sirno/niche_expansion_data): Amino Acid Metabolism
Organism: an organism or community that the file does not name
4 reactions and 4 genes.
The model file names no subsystems; reactions are grouped by the subsystem or pathway that their identifiers have in BiGG, VMH, KEGG or MetaCyc, so a group may be only a fragment of its pathway.

1. L-alanine dehydrogenase, EC 1.4.1.1
   L-Alanine + H2O + NAD+ → H+ + NADH + Ammonium + Pyruvate  (cytosol)
   Genes: SEED_fig_6666666_304731_peg_463

2. Carboxyspermidine dehydrogenase, EC 1.5.1.43
   L-Aspartate 4-semialdehyde + H+ + NADPH + Putrescine → H2O + NADP+ + Carboxyspermidine  (cytosol)
   Genes: SEED_fig_6666666_304731_peg_977

3. Carboxynorspermidine decarboxylase, EC 4.1.1.96
   H+ + Carboxyspermidine → CO2 + Spermidine  (cytosol)
   Genes: SEED_fig_6666666_304731_peg_978

4. Phosphoserine:homoserine phosphotransferase
   L-Homoserine + O-Phospho-L-serine → O-Phospho-L-homoserine + L-Serine  (cytosol)
   Genes: SEED_fig_6666666_304731_peg_2329